Pathway: Microbial metabolism in diverse environments - Rossellomorea aquimaris (part 2 of 2)
KEGG pathway raz01120
Organism: Rossellomorea aquimaris (Prokaryotes > Bacteria > Bacilli > Rossellomorea)
Genes are placed on KEGG's reference pathway by orthology. The organism may not use every step.

## Further reactions
Acetaldehyde <=> Acetate. Acetaldehyde + NADP+ + H2O <=> Acetate + NADPH + H+ (R00711, EC 1.2.1.-). Catalysed by aldehyde dehydrogenase: adh (U9J35_18680).
Glycolaldehyde <=> Glycolate. Glycolaldehyde + NAD+ + H2O <=> Glycolate + NADH + H+ (R01333, EC 1.2.1.21). Catalysed by lactaldehyde dehydrogenase / glycolaldehyde dehydrogenase: aldA (U9J35_02725).
Glycolate <=> Glyoxylate. Glycolate + Oxygen <=> Glyoxylate + Hydrogen peroxide (R00475, EC 1.1.3.15). Catalysed by glycolate dehydrogenase FAD-linked subunit: glcD (U9J35_06220); glycolate dehydrogenase iron-sulfur subunit: U9J35_06215.
Glycolate <=> Glyoxylate. Glycolate + Acceptor <=> Glyoxylate + Reduced acceptor (R00476, EC 1.1.99.14). Catalysed by glycolate dehydrogenase FAD-linked subunit: glcD; glycolate dehydrogenase iron-sulfur subunit: U9J35_06215.
Glycolate <=> Glyoxylate. Glycolate + NAD+ <=> Glyoxylate + NADH + H+ (R00717, EC 1.1.1.26). Catalysed by glyoxylate reductase: U9J35_18920.
(S)-Malate <=> Glyoxylate. (S)-Malate + CoA <=> Acetyl-CoA + H2O + Glyoxylate (R00472, EC 2.3.3.9). Catalysed by malate synthase: aceB (U9J35_01840).
Pyruvate <=> Phosphoenolpyruvate. ATP + Pyruvate <=> ADP + Phosphoenolpyruvate (R00200, EC 2.7.1.40). Catalysed by pyruvate kinase: pyk (U9J35_16710).
Pyruvate <=> Acetyl-CoA. Pyruvate + CoA + NAD+ <=> Acetyl-CoA + CO2 + NADH + H+ (R00209, EC 1.2.1.104). Catalysed by pyruvate dehydrogenase E1 component subunit alpha: pdhA (U9J35_02340), pdhA (U9J35_09050); pyruvate dehydrogenase E1 component subunit beta: U9J35_09055; dihydrolipoyl dehydrogenase: lpdA (U9J35_02355), lpdA (U9J35_09065), lpdA (U9J35_14875); pyruvate dehydrogenase E2 component (dihydrolipoyllysine-residue acetyltransferase): U9J35_02350, U9J35_09060.
Succinate semialdehyde <=> Succinate. Succinate semialdehyde + NAD+ + H2O <=> Succinate + NADH + H+ (R00713, EC 1.2.1.16). Catalysed by succinate-semialdehyde dehydrogenase / glutarate-semialdehyde dehydrogenase: U9J35_06040.
Succinate semialdehyde <=> Succinate. Succinate semialdehyde + NADP+ + H2O <=> Succinate + NADPH + H+ (R00714, EC 1.2.1.16, 1.2.1.79). Catalysed by succinate-semialdehyde dehydrogenase / glutarate-semialdehyde dehydrogenase: U9J35_06040.
(S)-3-Hydroxybutanoyl-CoA <=> Acetoacetyl-CoA. (S)-3-Hydroxybutanoyl-CoA + NADP+ <=> Acetoacetyl-CoA + NADPH + H+ (R01976, EC 1.1.1.157). Catalysed by 3-hydroxybutyryl-CoA dehydrogenase: U9J35_02280, U9J35_21835.
L-Glutamate <=> L-Glutamine. 2 L-Glutamate + 2 Oxidized ferredoxin <=> L-Glutamine + 2-Oxoglutarate + 2 Reduced ferredoxin + 2 H+ (R00021, EC 1.4.7.1). Catalysed by glutamate synthase (ferredoxin): gltB (U9J35_06310).
L-Glutamate <=> L-Glutamine. 2 L-Glutamate + NADP+ <=> L-Glutamine + 2-Oxoglutarate + NADPH + H+ (R00114, EC 1.4.1.13). Catalysed by glutamate synthase (NADPH) small chain: U9J35_06315.
L-Glutamate <=> 2-Oxoglutarate. L-Glutamate + NAD+ + H2O <=> 2-Oxoglutarate + Ammonia + NADH + H+ (R00243, EC 1.4.1.2, 1.4.1.3). Catalysed by glutamate dehydrogenase: U9J35_14355, U9J35_18655; glutamate dehydrogenase (NAD(P)+): U9J35_20345.
2-Oxoglutarate <=> Succinyl-CoA. 2-Oxoglutarate + CoA + NAD+ <=> Succinyl-CoA + CO2 + NADH + H+ (R08549, EC 1.2.1.105). Catalysed by 2-oxoglutarate dehydrogenase E1 component: U9J35_13025; dihydrolipoyl dehydrogenase: lpdA; 2-oxoglutarate dehydrogenase E2 component (dihydrolipoamide succinyltransferase): odhB (U9J35_13020).
4-Aminobutanoate <=> Succinate semialdehyde. 4-Aminobutanoate + 2-Oxoglutarate <=> Succinate semialdehyde + L-Glutamate (R01648, EC 2.6.1.19). Catalysed by 4-aminobutyrate aminotransferase: U9J35_02520.
L-Glutamyl-tRNA(Glu) <=> (S)-4-Amino-5-oxopentanoate. L-Glutamyl-tRNA(Glu) + NADPH + H+ <=> (S)-4-Amino-5-oxopentanoate + tRNA(Glu) + NADP+ (R04109, EC 1.2.1.70). Catalysed by glutamyl-tRNA reductase: hemA (U9J35_16295).
(S)-4-Amino-5-oxopentanoate <=> 5-Aminolevulinate. 5-Aminolevulinate <=> (S)-4-Amino-5-oxopentanoate (R02272, EC 5.4.3.8). Catalysed by glutamate-1-semialdehyde 2,1-aminomutase: U9J35_06775, hemL (U9J35_16270).
5-Aminolevulinate <=> Porphobilinogen. 2 5-Aminolevulinate <=> Porphobilinogen + 2 H2O (R00036, EC 4.2.1.24). Catalysed by porphobilinogen synthase: hemB (U9J35_16275).
Porphobilinogen <=> Hydroxymethylbilane. 4 Porphobilinogen + H2O <=> Hydroxymethylbilane + 4 Ammonia (R00084, EC 2.5.1.61). Catalysed by hydroxymethylbilane synthase: hemC (U9J35_16285).
Hydroxymethylbilane <=> Uroporphyrinogen III. Hydroxymethylbilane <=> Uroporphyrinogen III + H2O (R03165, EC 4.2.1.75). Catalysed by uroporphyrinogen-III synthase: U9J35_16280.
Uroporphyrinogen III <=> Precorrin 2. 2 S-Adenosyl-L-methionine + Uroporphyrinogen III <=> 2 S-Adenosyl-L-homocysteine + Precorrin 2 (R03194, EC 2.1.1.107). Catalysed by uroporphyrin-III C-methyltransferase: cobA (U9J35_12280).
Isocitrate <=> Glyoxylate. Isocitrate <=> Succinate + Glyoxylate (R00479, EC 4.1.3.1). Catalysed by isocitrate/methylisocitrate lyase: aceA.
3-Phospho-D-glycerate <=> 3-Phosphonooxypyruvate. 3-Phospho-D-glycerate + NAD+ <=> 3-Phosphonooxypyruvate + NADH + H+ (R01513, EC 1.1.1.95). Catalysed by D-3-phosphoglycerate dehydrogenase / 2-oxoglutarate reductase: U9J35_19900.
Glycerone phosphate <=> Methylglyoxal. Glycerone phosphate <=> Methylglyoxal + Orthophosphate (R01016, EC 4.2.3.3). Catalysed by methylglyoxal synthase: mgsA (U9J35_14110).
D-Ribose 5-phosphate <=> 5-Phospho-alpha-D-ribose 1-diphosphate. ATP + D-Ribose 5-phosphate <=> AMP + 5-Phospho-alpha-D-ribose 1-diphosphate (R01049, EC 2.7.6.1). Catalysed by ribose-phosphate pyrophosphokinase: U9J35_00330.
D-Lysine <=> 6-Amino-2-oxohexanoate. D-Lysine + 2-Oxo acid <=> 6-Amino-2-oxohexanoate + D-Amino acid (R02851, EC 2.6.1.21). Catalysed by D-alanine transaminase: dat (U9J35_17980).
L-Serine <=> O-Acetyl-L-serine. L-Serine + Acetyl-CoA <=> O-Acetyl-L-serine + CoA (R00586, EC 2.3.1.30). Catalysed by serine O-acetyltransferase: cysE (U9J35_00625), U9J35_20460.
Hydrogen sulfide + O-Acetyl-L-serine <=> Acetate + L-Cysteine. O-Acetyl-L-serine + Hydrogen sulfide <=> L-Cysteine + Acetate (R00897, EC 2.5.1.47). Catalysed by cysteine synthase: cysK (U9J35_00455), cysK (U9J35_17970).
L-Serine <=> 5,10-Methylenetetrahydromethanopterin. L-Serine + 5,6,7,8-Tetrahydromethanopterin <=> 5,10-Methylenetetrahydromethanopterin + Glycine + H2O (R09099, EC 2.1.2.1). Catalysed by glycine hydroxymethyltransferase: glyA.
2-Phospho-D-glycerate <=> 3-Phospho-D-glycerate (R01518, EC 5.4.2.11, 5.4.2.12). Catalysed by 2,3-bisphosphoglycerate-dependent phosphoglycerate mutase: U9J35_04815, U9J35_07090, U9J35_14735; 2,3-bisphosphoglycerate-independent phosphoglycerate mutase: gpmI (U9J35_19655).
alpha-D-Glucose 6-phosphate <=> beta-D-Fructose 6-phosphate (R02740, EC 5.3.1.9). Catalysed by glucose-6-phosphate isomerase: U9J35_18635.
Homogentisate <=> 4-Maleylacetoacetate. Homogentisate + Oxygen <=> 4-Maleylacetoacetate (R02519, EC 1.13.11.5). Catalysed by homogentisate 1,2-dioxygenase: U9J35_02380.
2,3-Dihydroxytoluene <=> 2-Hydroxy-6-keto-2,4-heptadienoate. 2,3-Dihydroxytoluene + Oxygen <=> 2-Hydroxy-6-keto-2,4-heptadienoate (R04089, EC 1.13.11.2). Catalysed by catechol 2,3-dioxygenase: U9J35_19375.
S-(Hydroxymethyl)glutathione <=> S-Formylglutathione. S-(Hydroxymethyl)glutathione + NAD+ <=> S-Formylglutathione + NADH + H+ (R06983, EC 1.1.1.284). Catalysed by S-(hydroxymethyl)glutathione dehydrogenase / alcohol dehydrogenase: U9J35_04615.
D-Gluconic acid <=> 6-Phospho-D-gluconate. ATP + D-Gluconic acid <=> ADP + 6-Phospho-D-gluconate (R01737, EC 2.7.1.12). Catalysed by gluconokinase: gntK (U9J35_02535).
2-Dehydro-3-deoxy-D-gluconate <=> (4S)-4,6-Dihydroxy-2,5-dioxohexanoate. 2-Dehydro-3-deoxy-D-gluconate + NAD+ <=> (4S)-4,6-Dihydroxy-2,5-dioxohexanoate + NADH + H+ (R01542, EC 1.1.1.127). Catalysed by 2-dehydro-3-deoxy-D-gluconate 5-dehydrogenase: U9J35_21045.
L-Aspartate 4-semialdehyde <=> (2S,4S)-4-Hydroxy-2,3,4,5-tetrahydrodipicolinate. L-Aspartate 4-semialdehyde + Pyruvate <=> (2S,4S)-4-Hydroxy-2,3,4,5-tetrahydrodipicolinate + H2O (R10147, EC 4.3.3.7). Catalysed by 4-hydroxy-tetrahydrodipicolinate synthase: dapA (U9J35_10155).
L-2,4-Diaminobutanoate <=> 1,3-Diaminopropane. L-2,4-Diaminobutanoate <=> 1,3-Diaminopropane + CO2 (R07650, EC 4.1.1.86). Catalysed by L-2,4-diaminobutyrate decarboxylase: U9J35_19475.
3-Hydroxypimeloyl-CoA <=> 3-Oxopimeloyl-CoA. 3-Hydroxypimeloyl-CoA + NAD+ <=> 3-Oxopimeloyl-CoA + NADH + H+ (R05305, EC 1.1.1.35). Catalysed by 3-hydroxyacyl-CoA dehydrogenase: U9J35_19130.
3-Oxopimeloyl-CoA <=> Glutaryl-CoA. 3-Oxopimeloyl-CoA + CoA <=> Glutaryl-CoA + Acetyl-CoA (R05586, EC 2.3.1.16). Catalysed by acetyl-CoA acyltransferase: U9J35_08450, U9J35_19125.
Ammonia <=> L-Glutamine. ATP + L-Glutamate + Ammonia <=> ADP + Orthophosphate + L-Glutamine (R00253, EC 6.3.1.2). Catalysed by glutamine synthetase: glnA (U9J35_10545).
Acrylic acid <=> Acrylamide. Acrylic acid + Ammonia <=> Acrylamide + H2O (R05551, EC 3.5.1.4). Catalysed by amidase: U9J35_05745.
3'-Phosphoadenylyl sulfate <=> Adenylyl sulfate. 3'-Phosphoadenylyl sulfate + H2O <=> Adenylyl sulfate + Orthophosphate (R00508, EC 3.1.3.7). Catalysed by 3'(2'), 5'-bisphosphate nucleotidase: cysQ (U9J35_10355); bifunctional oligoribonuclease and PAP phosphatase NrnA: U9J35_17215.
O-Succinyl-L-homoserine + Hydrogen sulfide <=> L-Homocysteine + Succinate (R01288, EC 2.5.1.48). Catalysed by cystathionine gamma-synthase: U9J35_10735.
Thiosulfate <=> Sulfite. Thiosulfate + Cyanide ion <=> Sulfite + Thiocyanate (R01931, EC 2.8.1.1). Catalysed by thiosulfate/3-mercaptopyruvate sulfurtransferase: U9J35_13890.
D-Glucose 1-phosphate <=> UDP-glucose. UTP + D-Glucose 1-phosphate <=> Diphosphate + UDP-glucose (R00289, EC 2.7.7.9). Catalysed by UTP--glucose-1-phosphate uridylyltransferase: galU (U9J35_20450), galU (U9J35_21135).
UDP-glucose <=> UDP-glucuronate. UDP-glucose + H2O + 2 NAD+ <=> UDP-glucuronate + 2 NADH + 2 H+ (R00286, EC 1.1.1.22). Catalysed by UDPglucose 6-dehydrogenase: U9J35_20455, U9J35_21060.
Ethanol <=> Acetaldehyde. Ethanol + NAD+ <=> Acetaldehyde + NADH + H+ (R00754, EC 1.1.1.1). Catalysed by alcohol dehydrogenase: U9J35_04860; S-(hydroxymethyl)glutathione dehydrogenase / alcohol dehydrogenase: U9J35_04615.
D-Fructose 1-phosphate <=> Glycerone phosphate. D-Fructose 1-phosphate <=> Glycerone phosphate + D-Glyceraldehyde (R02568, EC 4.1.2.13). Catalysed by fructose-bisphosphate aldolase, class II: fdaB.
beta-D-Glucose <=> D-Glucono-1,5-lactone. beta-D-Glucose + NAD+ <=> D-Glucono-1,5-lactone + NADH + H+ (R01520, EC 1.1.1.47). Catalysed by glucose 1-dehydrogenase: U9J35_14690.
beta-D-Glucose <=> D-Glucono-1,5-lactone. beta-D-Glucose + NADP+ <=> D-Glucono-1,5-lactone + NADPH + H+ (R01521, EC 1.1.1.47). Catalysed by glucose 1-dehydrogenase: U9J35_14690.
beta-D-Glucose <=> beta-D-Glucose 6-phosphate. ATP + beta-D-Glucose <=> ADP + beta-D-Glucose 6-phosphate (R01600, EC 2.7.1.2). Catalysed by glucokinase: U9J35_15210, U9J35_20715, U9J35_20785, U9J35_20810.
alpha-D-Glucose <=> alpha-D-Glucose 6-phosphate. ATP + alpha-D-Glucose <=> ADP + alpha-D-Glucose 6-phosphate (R01786, EC 2.7.1.2). Catalysed by glucokinase: U9J35_15210, U9J35_20715, U9J35_20785, U9J35_20810.
D-Glucose 1-phosphate <=> alpha-D-Glucose 6-phosphate (R00959, EC 5.4.2.2). Catalysed by phosphoglucomutase: U9J35_07200.
Butanoyl-CoA <=> Crotonoyl-CoA. Butanoyl-CoA + FAD <=> FADH2 + Crotonoyl-CoA (R01175, EC 1.3.8.1). Catalysed by butyryl-CoA dehydrogenase: U9J35_21825.
L-Homoserine <=> O-Phospho-L-homoserine. ATP + L-Homoserine <=> ADP + O-Phospho-L-homoserine (R01771, EC 2.7.1.39). Catalysed by homoserine kinase: thrB (U9J35_02445).
O-Phospho-L-homoserine <=> L-Threonine. O-Phospho-L-homoserine + H2O <=> L-Threonine + Orthophosphate (R01466, EC 4.2.3.1). Catalysed by threonine synthase: thrC (U9J35_02440).
L-Threonine <=> Glycine. L-Threonine <=> Glycine + Acetaldehyde (R00751, EC 4.1.2.48). Catalysed by threonine aldolase: U9J35_12685.
L-Homoserine <=> L-Aspartate 4-semialdehyde. L-Homoserine + NAD+ <=> L-Aspartate 4-semialdehyde + NADH + H+ (R01773, EC 1.1.1.3). Catalysed by homoserine dehydrogenase: U9J35_02435, U9J35_19520.
L-Homoserine <=> L-Aspartate 4-semialdehyde. L-Homoserine + NADP+ <=> L-Aspartate 4-semialdehyde + NADPH + H+ (R01775, EC 1.1.1.3). Catalysed by homoserine dehydrogenase: U9J35_02435, U9J35_19520.
L-Homoserine <=> O-Succinyl-L-homoserine. Succinyl-CoA + L-Homoserine <=> CoA + O-Succinyl-L-homoserine (R01777, EC 2.3.1.46). Catalysed by homoserine O-acetyltransferase/O-succinyltransferase: U9J35_19955.
(S)-Lactaldehyde <=> (S)-Lactate. (S)-Lactaldehyde + NAD+ + H2O <=> (S)-Lactate + NADH + H+ (R01446, EC 1.2.1.22). Catalysed by lactaldehyde dehydrogenase / glycolaldehyde dehydrogenase: aldA.
(S)-Lactate <=> Pyruvate. (S)-Lactate + NAD+ <=> Pyruvate + NADH + H+ (R00703, EC 1.1.1.27). Catalysed by L-lactate dehydrogenase: U9J35_07075.
N-Succinyl-LL-2,6-diaminoheptanedioate <=> LL-2,6-Diaminoheptanedioate. N-Succinyl-LL-2,6-diaminoheptanedioate + H2O <=> Succinate + LL-2,6-Diaminoheptanedioate (R02734, EC 3.5.1.18). Catalysed by succinyl-diaminopimelate desuccinylase: pepV (U9J35_17985).
LL-2,6-Diaminoheptanedioate <=> meso-2,6-Diaminoheptanedioate (R02735, EC 5.1.1.7). Catalysed by diaminopimelate epimerase: dapF (U9J35_13345).
meso-2,6-Diaminoheptanedioate <=> L-Lysine. meso-2,6-Diaminoheptanedioate <=> L-Lysine + CO2 (R00451, EC 4.1.1.20). Catalysed by diaminopimelate decarboxylase: lysA (U9J35_05620), lysA (U9J35_14525).
4-Hydroxy-3-methoxy-benzaldehyde <=> Vanillate. 4-Hydroxy-3-methoxy-benzaldehyde + NAD+ + H2O <=> Vanillate + NADH + H+ (R05699, EC 1.2.1.67). Catalysed by vanillin dehydrogenase: U9J35_08490.
D-Fructose <=> D-Fructose 1-phosphate. Protein N(pi)-phospho-L-histidine + D-Fructose <=> Protein histidine + D-Fructose 1-phosphate (R03232, EC 2.7.1.202). Catalysed by fructose PTS system EIIBC or EIIC component: U9J35_18470, U9J35_20850.
D-Allose 6-phosphate <=> D-Allulose 6-phosphate (R09030, EC 5.3.1.6). Catalysed by ribose 5-phosphate isomerase B: rpiB.
3-Hydroxy-3-(4-methylpent-3-en-1-yl)glutaryl-CoA <=> 7-Methyl-3-oxo-6-octenoyl-CoA. 3-Hydroxy-3-(4-methylpent-3-en-1-yl)glutaryl-CoA <=> 7-Methyl-3-oxo-6-octenoyl-CoA + Acetate (R08090, EC 4.1.3.4). Catalysed by hydroxymethylglutaryl-CoA lyase: U9J35_14650.
7-Methyl-3-oxo-6-octenoyl-CoA <=> 5-Methylhex-4-enoyl-CoA + Acetyl-CoA. 7-Methyl-3-oxo-6-octenoyl-CoA + CoA <=> 5-Methylhex-4-enoyl-CoA + Acetyl-CoA (R08091, EC 2.3.1.16). Catalysed by acetyl-CoA acyltransferase: U9J35_08450, U9J35_19125.
(2E)-5-Methylhexa-2,4-dienoyl-CoA <=> 3-Hydroxy-5-methylhex-4-enoyl-CoA. (2E)-5-Methylhexa-2,4-dienoyl-CoA + H2O <=> 3-Hydroxy-5-methylhex-4-enoyl-CoA (R08093, EC 4.2.1.17). Catalysed by enoyl-CoA hydratase: U9J35_02265.
5-Methyl-3-oxo-4-hexenoyl-CoA <=> 3-Methylcrotonyl-CoA. 5-Methyl-3-oxo-4-hexenoyl-CoA + CoA <=> 3-Methylcrotonyl-CoA + Acetyl-CoA (R08095, EC 2.3.1.16). Catalysed by acetyl-CoA acyltransferase: U9J35_08450, U9J35_19125.
O-Phospho-L-serine <=> 3-Phosphonooxypyruvate. O-Phospho-L-serine + 2-Oxoglutarate <=> 3-Phosphonooxypyruvate + L-Glutamate (R04173, EC 2.6.1.52). Catalysed by phosphoserine aminotransferase: serC (U9J35_19905).
2,3,4,5-Tetrahydrodipicolinate <=> (2S,4S)-4-Hydroxy-2,3,4,5-tetrahydrodipicolinate. 2,3,4,5-Tetrahydrodipicolinate + NAD+ + H2O <=> (2S,4S)-4-Hydroxy-2,3,4,5-tetrahydrodipicolinate + NADH + H+ (R04198, EC 1.17.1.8). Catalysed by 4-hydroxy-tetrahydrodipicolinate reductase: dapB (U9J35_14115).
2,3,4,5-Tetrahydrodipicolinate <=> (2S,4S)-4-Hydroxy-2,3,4,5-tetrahydrodipicolinate. 2,3,4,5-Tetrahydrodipicolinate + NADP+ + H2O <=> (2S,4S)-4-Hydroxy-2,3,4,5-tetrahydrodipicolinate + NADPH + H+ (R04199, EC 1.17.1.8). Catalysed by 4-hydroxy-tetrahydrodipicolinate reductase: dapB.
N-Succinyl-LL-2,6-diaminoheptanedioate <=> N-Succinyl-2-L-amino-6-oxoheptanedioate. N-Succinyl-LL-2,6-diaminoheptanedioate + 2-Oxoglutarate <=> N-Succinyl-2-L-amino-6-oxoheptanedioate + L-Glutamate (R04475, EC 2.6.1.17). Catalysed by acetylornithine/N-succinyldiaminopimelate aminotransferase: U9J35_01865.
3-Sulfocatechol <=> 2-Hydroxymuconate. 3-Sulfocatechol + Oxygen + H2O <=> 2-Hydroxymuconate + Sulfite (R07795, EC 1.13.11.2). Catalysed by catechol 2,3-dioxygenase: U9J35_19375.
Parathion <=> Paraoxon. Parathion + [Reduced NADPH---hemoprotein reductase] + Oxygen <=> Paraoxon + [Oxidized NADPH---hemoprotein reductase] + Sulfur + H2O (R05259, EC 1.14.14.1). Catalysed by cytochrome P450 / NADPH-cytochrome P450 reductase: U9J35_05845.
Chloroacetaldehyde <=> Chloroacetic acid. Chloroacetaldehyde + NAD+ + H2O <=> Chloroacetic acid + NADH + H+ (R05286, EC 1.2.1.3). Catalysed by aldehyde dehydrogenase (NAD+): U9J35_02275, U9J35_18650.
Chloroacetic acid <=> Glycolate. Chloroacetic acid + H2O <=> Glycolate + Hydrochloric acid (R05287, EC 3.8.1.2). Catalysed by 2-haloacid dehalogenase: U9J35_22200.
trans-3-Chloro-2-propene-1-ol <=> trans-3-Chloroallyl aldehyde. trans-3-Chloro-2-propene-1-ol + NAD+ <=> trans-3-Chloroallyl aldehyde + NADH + H+ (R05233, EC 1.1.1.1). Catalysed by alcohol dehydrogenase: U9J35_04860; S-(hydroxymethyl)glutathione dehydrogenase / alcohol dehydrogenase: U9J35_04615.
trans-3-Chloroallyl aldehyde <=> trans-3-Chloroacrylic acid. trans-3-Chloroallyl aldehyde + H2O <=> trans-3-Chloroacrylic acid + 2 H+ (R05237, EC 1.2.1.3). Catalysed by aldehyde dehydrogenase (NAD+): U9J35_02275, U9J35_18650.
cis-3-Chloro-2-propene-1-ol <=> cis-3-Chloroallyl aldehyde. cis-3-Chloro-2-propene-1-ol + NAD+ <=> cis-3-Chloroallyl aldehyde + NADH + H+ (R05234, EC 1.1.1.1). Catalysed by alcohol dehydrogenase: U9J35_04860; S-(hydroxymethyl)glutathione dehydrogenase / alcohol dehydrogenase: U9J35_04615.
cis-3-Chloroallyl aldehyde <=> cis-3-Chloroacrylic acid. cis-3-Chloroallyl aldehyde + H2O <=> cis-3-Chloroacrylic acid + 2 H+ (R05238, EC 1.2.1.3). Catalysed by aldehyde dehydrogenase (NAD+): U9J35_02275, U9J35_18650.
3-Vinylcatechol <=> 2-Hydroxy-6-oxoocta-2,4,7-trienoate. 3-Vinylcatechol + Oxygen <=> 2-Hydroxy-6-oxoocta-2,4,7-trienoate (R05404, EC 1.13.11.2). Catalysed by catechol 2,3-dioxygenase: U9J35_19375.
Benzoylacetyl-CoA <=> Benzoyl-CoA. Benzoylacetyl-CoA + CoA <=> Benzoyl-CoA + Acetyl-CoA (R05506, EC 2.3.1.16). Catalysed by acetyl-CoA acyltransferase: U9J35_08450, U9J35_19125.
4-Chlorocatechol <=> 5-Chloro-2-hydroxymuconic semialdehyde. 4-Chlorocatechol + Oxygen <=> 5-Chloro-2-hydroxymuconic semialdehyde (R05406, EC 1.13.11.2). Catalysed by catechol 2,3-dioxygenase: U9J35_19375.
1-Hydroxymethylnaphthalene <=> 1-Naphthaldehyde. 1-Hydroxymethylnaphthalene + NAD+ <=> 1-Naphthaldehyde + NADH + H+ (R06917, EC 1.1.1.1). Catalysed by alcohol dehydrogenase: U9J35_04860; S-(hydroxymethyl)glutathione dehydrogenase / alcohol dehydrogenase: U9J35_04615.
(2-Naphthyl)methanol <=> 2-Naphthaldehyde. (2-Naphthyl)methanol + NAD+ <=> 2-Naphthaldehyde + NADH + H+ (R06927, EC 1.1.1.1). Catalysed by alcohol dehydrogenase: U9J35_04860; S-(hydroxymethyl)glutathione dehydrogenase / alcohol dehydrogenase: U9J35_04615.
2-Phenylacetamide <=> Phenylacetic acid. 2-Phenylacetamide + H2O <=> Phenylacetic acid + Ammonia (R02540, EC 3.5.1.4). Catalysed by amidase: U9J35_05745.
3-Hydroxy-5-oxohexanoate <=> 3-Hydroxy-5-oxohexanoyl-CoA. 3-Hydroxy-5-oxohexanoate + Acetyl-CoA <=> 3-Hydroxy-5-oxohexanoyl-CoA + Acetate (R07832, EC 2.8.3.8). Catalysed by acetate CoA/acetoacetate CoA-transferase alpha subunit: U9J35_13645; acetate CoA/acetoacetate CoA-transferase beta subunit: U9J35_13640.
Benzamide <=> Benzoate. Benzamide + H2O <=> Benzoate + Ammonia (R05590, EC 3.5.1.4). Catalysed by amidase: U9J35_05745.
3,24-Dioxocholest-4-en-26-oyl-CoA <=> 3-Oxochol-4-en-24-oyl-CoA. 3,24-Dioxocholest-4-en-26-oyl-CoA + CoA <=> 3-Oxochol-4-en-24-oyl-CoA + Propanoyl-CoA (R13467, EC 2.3.1.16). Catalysed by acetyl-CoA acyltransferase: U9J35_08450, U9J35_19125.
3,22-Dioxochol-4-en-24-oyl-CoA <=> 3-Oxopregnene-20-carboxyl-CoA. 3,22-Dioxochol-4-en-24-oyl-CoA + CoA <=> 3-Oxopregnene-20-carboxyl-CoA + Acetyl-CoA (R13471, EC 2.3.1.16). Catalysed by acetyl-CoA acyltransferase: U9J35_08450, U9J35_19125.
3-[(3aS,4S,5R,7aS)-5-Hydroxy-7a-methyl-1-oxooctahydro-1H-inden-4-yl]-3-oxopropanoyl-CoA <=> (3aS,4S,5R,7aS)-5-Hydroxy-7a-methyl-1-oxooctahydro-1H-indene-4-carboxyl-CoA + Acetyl-CoA. 3-[(3aS,4S,5R,7aS)-5-Hydroxy-7a-methyl-1-oxooctahydro-1H-inden-4-yl]-3-oxopropanoyl-CoA + CoA <=> (3aS,4S,5R,7aS)-5-Hydroxy-7a-methyl-1-oxooctahydro-1H-indene-4-carboxyl-CoA + Acetyl-CoA (R13479, EC 2.3.1.16). Catalysed by acetyl-CoA acyltransferase: U9J35_08450, U9J35_19125.
9-Carboxy-6-methyl-3,7-dioxononanoyl-CoA <=> 7-Carboxy-4-methyl-5-oxoheptanoyl-CoA. 9-Carboxy-6-methyl-3,7-dioxononanoyl-CoA + CoA <=> 7-Carboxy-4-methyl-5-oxoheptanoyl-CoA + Acetyl-CoA (R13483, EC 2.3.1.16). Catalysed by acetyl-CoA acyltransferase: U9J35_08450, U9J35_19125.

## Modules complete in this genome
Formaldehyde assimilation, ribulose monophosphate pathway (M00345)
Pentose phosphate pathway, non-oxidative phase, fructose-6P => ribose-5P (M00007)
Phosphate acetyltransferase-acetate kinase pathway, acetyl-CoA => acetate (M00579)

## Related pathways
Glycolysis / Gluconeogenesis; Citrate cycle (TCA cycle); Pentose phosphate pathway; Fructose and mannose metabolism; Ascorbate and aldarate metabolism; Purine metabolism; Glycine, serine and threonine metabolism; Lysine biosynthesis; Lysine degradation; Tyrosine metabolism; Phenylalanine metabolism; Chlorocyclohexane and chlorobenzene degradation; Benzoate degradation; Inositol phosphate metabolism; Pyruvate metabolism; Xylene degradation; Chloroalkane and chloroalkene degradation; Naphthalene degradation; Aminobenzoate degradation; Glyoxylate and dicarboxylate metabolism; Styrene degradation; Methane metabolism; Carbon fixation by Calvin cycle; Other carbon fixation pathways; Vitamin B6 metabolism; Nicotinate and nicotinamide metabolism; Pinene, camphor and geraniol degradation; Nitrogen metabolism; Sulfur metabolism
